Lactobacillus kimchiensis strain DSM 24716 (Tjmoutinho/Lactobacillus): Pentose phosphate pathway
Organism: Companilactobacillus kimchiensis
12 reactions and 15 genes.
The model file names no subsystems; reactions are grouped by the subsystem or pathway that their identifiers have in BiGG, VMH, KEGG or MetaCyc, so a group may be only a fragment of its pathway.

reaction | equation | compartment | EC | gene rule | PMID
rxn01108_c: beta-D-Glucose:NAD+ 1-oxoreductase | NAD + beta-D-Glucose <=> NADH + H+ + Gluconolactone | cytosol | 1.1.1.118, 1.1.1.47 | 993692_._3_._peg_._793 or 993692_._3_._peg_._793 | -
rxn01109_c: beta-D-Glucose:NADP+ 1-oxoreductase | NADP + beta-D-Glucose <=> NADPH + H+ + Gluconolactone | cytosol | 1.1.1.119, 1.1.1.47 | 993692_._3_._peg_._793 or 993692_._3_._peg_._793 | -
rxn00772_c: ATP:D-ribose 5-phosphotransferase | ATP + D-Ribose <=> ADP + H+ + ribose-5-phosphate | cytosol | 2.7.1.15 | 993692_._3_._peg_._1569 | -
rxn00770_c: ATP:D-ribose-5-phosphate diphosphotransferase | ATP + ribose-5-phosphate <=> AMP + H+ + PRPP | cytosol | 2.7.6.1 | 993692_._3_._peg_._1792 or 993692_._3_._peg_._2200 | -
rxn00778_c: D-Ribose 1,5-phosphomutase | Ribose 1-phosphate <=> ribose-5-phosphate | cytosol | 5.4.2.2, 5.4.2.7 | 993692_._3_._peg_._131 or 993692_._3_._peg_._825 | -
rxn01123_c: ATP:2-dehydro-3-deoxy-D-gluconate 6-phosphotransferase | ATP + 2-keto-3-deoxygluconate <=> ADP + H+ + 2-Keto-3-deoxy-6-phosphogluconate | cytosol | 2.7.1.178, 2.7.1.45 | 993692_._3_._peg_._664 | -
rxn01987_c: Deoxyribokinase | ADP + H+ + deoxyribose-5-phosphate <=> ATP + Thyminose | cytosol | 2.7.1.15 | 993692_._3_._peg_._1569 | -
rxn01275_c: ATP:D-Gluconate 6-phosphotransferase | ATP + GLCN <=> ADP + H+ + 6-Phospho-D-gluconate | cytosol | 2.7.1.12 | 993692_._3_._peg_._397 or 993692_._3_._peg_._397 | -
rxn01115_c: 6-Phospho-D-gluconate:NADP+ 2-oxidoreductase (decarboxylating) | NADP + 6-Phospho-D-gluconate => NADPH + CO2 + D-Ribulose5-phosphate | cytosol | 1.1.1.351, 1.1.1.44 | 993692_._3_._peg_._2307 or 993692_._3_._peg_._2434 | -
rxn01116_c: D-Ribulose-5-phosphate 3-epimerase | D-Ribulose5-phosphate <=> D-Xylulose5-phosphate | cytosol | 5.1.3.1 | (993692_._3_._peg_._1718 or 993692_._3_._peg_._610) or 993692_._3_._peg_._1515 | -
rxn01187_c: D-Xylulose 5-phosphate D-glyceraldehyde-3-phosphate-lyase (adding phosphate; acetyl-phosphate-forming) | Phosphate + D-Xylulose5-phosphate => H2O + Glyceraldehyde3-phosphate + Acetylphosphate | cytosol | 4.1.2.22, 4.1.2.9 | 993692_._3_._peg_._1120 | -
rxn01975_c: beta-D-Glucose-6-phosphate:NADP+ 1-oxoreductase | NADP + beta-D-Glucose 6-phosphate <=> NADPH + H+ + 6-phospho-D-glucono-1-5-lactone | cytosol | 1.1.1.49 | 993692_._3_._peg_._1390 | -

Genes: 993692_._3_._peg_._793, 993692_._3_._peg_._1569, 993692_._3_._peg_._664, 993692_._3_._peg_._1718, 993692_._3_._peg_._610, 993692_._3_._peg_._1515, 993692_._3_._peg_._1792, 993692_._3_._peg_._2200, 993692_._3_._peg_._2307, 993692_._3_._peg_._2434, 993692_._3_._peg_._1120, 993692_._3_._peg_._397, 993692_._3_._peg_._1390, 993692_._3_._peg_._131, 993692_._3_._peg_._825